Model Exported from COBRA Toolbox (CarolinSchulte/bacteroid-metabolism): Polyphosphate
Organism: an organism or community that the file does not name
4 reactions and 3 genes.

reaction | equation | compartment | EC | gene rule | PMID
rxn00001: pyrophosphatase | H2O + PPi → 2 Phosphate + H+ | cytosol_0 | 3.6.1.1 | RL_RS23210 | -
rxn00104: polyphosphate kinase - reaction 1 | ATP + PPi ⇌ ADP + H+ + Triphosphate | cytosol_0 | 2.7.4.1 | RL_RS08285 | -
rxn00106: exopolyphosphatase | H2O + Triphosphate → Phosphate + PPi | cytosol_0 | 3.6.1.25 | RL_RS08290 | -
rxn09176: polyphosphate kinase - reaction 2 | ATP + Phosphate → ADP + PPi | cytosol_0 | 2.7.4.1 | RL_RS08285 | -